Tryptophan metabolism - Bradyrhizobium sp. I71
KEGG pathway brai00380
Organism: Bradyrhizobium sp. I71 (Prokaryotes > Bacteria > Alphaproteobacteria > Bradyrhizobium)
The steps and any description are KEGG's general ones. This genome's genes are matched to them by orthology.
Only part of this genome's gene assignments is listed here.
Class: Metabolism > Amino acid metabolism

Reactions
  L-Tryptophan => L-Formylkynurenine. L-Tryptophan + Oxygen <=> L-Formylkynurenine (R00678, EC 1.13.11.11). Catalysed by tryptophan 2,3-dioxygenase: kynA (FJV43_33810).
  3-Hydroxy-L-kynurenine => 3-Hydroxyanthranilate. 3-Hydroxy-L-kynurenine + H2O <=> 3-Hydroxyanthranilate + L-Alanine (R02668, EC 3.7.1.3). Catalysed by kynureninase: kynU (FJV43_33815).
  3-Hydroxyanthranilate => Cinnavalininate. 2 3-Hydroxyanthranilate + 4 Oxygen <=> Cinnavalininate + 2 Superoxide + 2 Hydrogen peroxide + 2 H+ (R02670, EC 1.11.1.21). Catalysed by catalase-peroxidase: katG (FJV43_16010).
  (Indol-3-yl)acetamide => Indole-3-acetate. (Indol-3-yl)acetamide + H2O <=> Indole-3-acetate + Ammonia (R03096, EC 3.5.1.4, 3.5.1.-). Catalysed by amidase: FJV43_10060, FJV43_15180; indoleacetamide hydrolase: iaaH (FJV43_22055).
  3-Indoleacetonitrile => (Indol-3-yl)acetamide. (Indol-3-yl)acetamide <=> 3-Indoleacetonitrile + H2O (R04020, EC 4.2.1.84). Catalysed by nitrile hydratase subunit alpha: nthA (FJV43_35460); nitrile hydratase subunit beta: nthB (FJV43_35455).
  L-Formylkynurenine => Formylanthranilate. L-Formylkynurenine + H2O <=> Formylanthranilate + L-Alanine (R03936, EC 3.7.1.3). Catalysed by kynureninase: kynU.
  L-Kynurenine => Anthranilate. L-Kynurenine + H2O <=> Anthranilate + L-Alanine (R00987, EC 3.7.1.3). Catalysed by kynureninase: kynU.
  2-Oxoadipate => Glutaryl-CoA. 2-Oxoadipate + CoA + NAD+ <=> Glutaryl-CoA + CO2 + NADH + H+ (R01933, EC 1.2.1.-). Catalysed by 2-oxoglutarate dehydrogenase E2 component (dihydrolipoamide succinyltransferase): odhB (FJV43_17755).
